Starch and sucrose metabolism in Limosilactobacillus fermentum
Subsystem of Lactobacillus fermentum F-6 (Tjmoutinho/Lactobacillus), a genome-scale metabolic model of Limosilactobacillus fermentum. It holds 5 reactions and 3 genes.
The model file names no subsystems; reactions are grouped by the subsystem or pathway that their identifiers have in BiGG, VMH, KEGG or MetaCyc, so a group may be only a fragment of its pathway.

1. alpha,alpha-Trehalose:orthophosphate beta-D-glucosyltransferase (rxn01966_c), EC 2.4.1.64
   Phosphate + TRHL <-> D-Glucose + beta-D-Glucose 1-phosphate  (cytosol)
   Genes: 767453_._3_._peg_._26

2. Maltose:phosphate 1-beta-D-glucosyltransferase (rxn01132_c), EC 2.4.1.8
   Phosphate + Maltose <-> D-Glucose + beta-D-Glucose 1-phosphate  (cytosol)
   Genes: 767453_._3_._peg_._26

3. Maltodextrin glucosidase (maltotriose) (rxn05746_c), EC 2.4.1.8, 3.2.1.20
   H2O + Amylotriose <-> D-Glucose + Maltose  (cytosol)
   Genes: 767453_._3_._peg_._763

4. maltose glucohydrolase (rxn00022_c), EC 3.2.1.20
   H2O + Maltose -> 2 D-Glucose  (cytosol)
   Genes: 767453_._3_._peg_._763

5. beta-D-Glucose 1-phosphate 1,6-phosphomutase (rxn01967_c), EC 5.4.2.6
   beta-D-Glucose 1-phosphate <-> beta-D-Glucose 6-phosphate  (cytosol)
   Genes: 767453_._3_._peg_._27 or 767453_._3_._peg_._27

Genes: 767453_._3_._peg_._763, 767453_._3_._peg_._26, 767453_._3_._peg_._27